One subsystem of Published model iYO844, a genome-scale metabolic model of an organism that the file does not name: 1 reaction and 1 gene.
The model file names no subsystems; reactions are grouped by the subsystem or pathway that their identifiers have in BiGG, VMH, KEGG or MetaCyc, so a group may be only a fragment of its pathway.

1. UDP-N-acetyl-D-glucosamine 2-epimerase (Hydrolysis), EC 3.2.1.183, 5.1.3.14, 5.1.3.7
   h2o + uacgam ⇌ acmana + h + udp  (cytoplasm)
   Genes: BG10403

Subsystem: Aminosugar metabolism